One subsystem of Model Exported from COBRA Toolbox (emilpaulitz/PCM), a genome-scale metabolic model of an organism or community that the file does not name: 3 reactions and 2 genes.

- 7,9,7',9'-tetracis-Lycopene + 8.28144 prot_Q9M9Y8 -> Lycopene in the chloroplast. 7,9,7',9'-tetracis-lycopene cis-trans-isomerase (EC 5.2.1.13), encoded by At1g06820. Rhea 30971, 30972; KEGG R07512; MetaNetX MNXR111133. Imported from aragem model, gpr from Uniprot
- 9,15,9'-tricis-zeta-Carotene + 1.42176 prot_Q9SAC0 -> 9,9'-dicis-zeta-Carotene in the chloroplast. 9,15,9'-tricis-zeta-carotene cis-trans-isomerase (EC 5.2.1.12), encoded by At1g10830. Rhea 30967, 30968; KEGG R09655; MetaNetX MNXR113069.
- 9,9'-dicis-zeta-Carotene + 1.42176 prot_Q9SAC0 -> 9,15,9'-tricis-zeta-Carotene in the chloroplast. 9,15,9'-tricis-zeta-carotene cis-trans-isomerase (reversible) (EC 5.2.1.12), encoded by At1g10830. Rhea 30967, 30968; KEGG R09655; MetaNetX MNXR113069.

Subsystem: MetaCyc:trans-lycopene biosynthesis II (oxygenic phototrophs and green sulfur bacteria)